iEB458 (Fxe/biomodels): Methionine Metabolism
Organism: an organism or community that the file does not name
9 reactions and 7 genes.

1. adenosylhomocysteinase (AHC), EC 3.3.1.1
   S Adenosyl L homocysteine + H2O ⇌ Adenosine + L Homocysteine  (cytosol)

2. methionine synthase (METS), EC 2.1.1.13
   5 Methyltetrahydrofolate + L Homocysteine → L Methionine + 5 6 7 8 Tetrahydrofolate  (cytosol)
   Genes: SGL01890

3. methionine adenosyltransferase (METAT), EC 2.5.1.6
   ATP + H2O + L Methionine → S Adenosyl L methionine + Phosphate + Diphosphate  (cytosol)
   Genes: SGL46300

4. S adenosylhomocysteine nucleosidase (AHCYSNS), EC 3.2.2.9
   S Adenosyl L homocysteine + H2O → Adenine + S Ribosyl L homocysteine  (cytosol)
   Genes: SGL11640c

5. S ribosylhomocysteine cleavage enzyme (RHCCE), EC 4.4.1.21
   S Ribosyl L homocysteine → 4 5 dihydroxy 2 3 pentanedione + L Homocysteine  (cytosol)
   Genes: SGL12580

6. 4 5 dihydroxy 2 3 pentanedione cyclization spontaneous (DHPTDCs)
   4 5 dihydroxy 2 3 pentanedione → H2O + 4 hydroxy 5 methyl 3 2H furanone  (cytosol)

7. homoserine O succinyltransferase (HSST), EC 2.3.1.46
   L Homoserine + Succinyl CoA → CoA + O Succinyl L homoserine  (cytosol)
   Genes: SGL50430c

8. O succinylhomoserine lyase L cysteine (SHSL1), EC 4.2.99.9
   L Cysteine + O Succinyl L homoserine → L Cystathionine + H + Succinate  (cytosol)
   Genes: SGL50680c

9. cystathionine b lyase (CYSTL), EC 4.4.1.8
   L Cystathionine + H2O → L Homocysteine + Ammonium + Pyruvate  (cytosol)
   Genes: SGL06690c